AGORA2 Roseburia nov ERR2221407: Beta-alanine metabolism
Organism: Roseburia nov ERR2221407
4 reactions and 2 genes.

1. Aminobutyraldehyde Dehydrogenase, EC 1.2.1.-, 1.2.1.19, 1.2.1.3
   4-Aminobutanal + H2O + NAD+ → 4-Aminobutanoate + 2 H+ + NADH  (cytosol)
   Genes: ERR2221407.contigs.RAST.CDS.3563

2. 4-Aminobutyraldehyde:nad[c]+ oxidoreductase, EC 1.2.1.3
   4-Aminobutanal + H2O + NADP+ ⇌ 4-Aminobutanoate + 2 H+ + NADPH  (cytosol)
   Genes: ERR2221407.contigs.RAST.CDS.3563

3. Aspartate 1-Decarboxylase, EC 4.1.1.11, 4.1.1.15
   L-aspartate + H+ → beta-alanine + CO2  (cytosol)
   Genes: ERR2221407.contigs.RAST.CDS.1899

4. Beta-Aminopropion Aldehyde:NAD+ Oxidoreductase
   beta-Aminopropion aldehyde + H2O + NAD+ → beta-alanine + 2 H+ + NADH  (cytosol)
   Genes: ERR2221407.contigs.RAST.CDS.3563

Genes: ERR2221407.contigs.RAST.CDS.3563, ERR2221407.contigs.RAST.CDS.1899